# Homologous recombination - Pseudomonas putida BIRD-1
KEGG pathway ppb03440
Organism: Pseudomonas putida BIRD-1 (Prokaryotes > Bacteria > other Gammaproteobacteria > Pseudomonas)
Derived from the reference map by orthology, which does not show that the pathway is active here.
Class: Genetic Information Processing > Replication and repair

[Genes]
  PPUBIRD1_4082: Single-stranded-DNA-specific exonuclease RecJ [K07462; EC 3.1.-.-]
  ssb (PPUBIRD1_0522): Ssb [K03111]
  PPUBIRD1_2786: Single-strand binding protein [K03111]
  recF (PPUBIRD1_0076): RecF [K03629]
  recO (PPUBIRD1_4121): RecO [K03584]
  recR (PPUBIRD1_1589): RecR [K06187]
  recA (PPUBIRD1_3987): RecA [K03553]
  polA (PPUBIRD1_0151): PolA [K02335; EC 2.7.7.7]
  ruvA (PPUBIRD1_1253): RuvA [K03550]
  ruvB (PPUBIRD1_1254): RuvB [K03551; EC 5.6.2.4]
  ruvC (PPUBIRD1_1252): RuvC [K01159; EC 3.1.21.10]
  recG (PPUBIRD1_5103): RecG [K03655; EC 5.6.2.4]
  recB (PPUBIRD1_4373): RecB [K03582; EC 3.1.11.5]
  recC (PPUBIRD1_4374): RecC [K03583; EC 3.1.11.5]
  recD (PPUBIRD1_4371): RecD [K03581; EC 3.1.11.5]
  dnaE (PPUBIRD1_4009): DnaE [K02337; EC 2.7.7.7]
  dnaN (PPUBIRD1_0075): DnaN [K02338; EC 2.7.7.7]
  dnaX (PPUBIRD1_1587): DnaX [K02343; EC 2.7.7.7]
  holA (PPUBIRD1_4579): HolA [K02340; EC 2.7.7.7]
  holB (PPUBIRD1_3703): HolB [K02341; EC 2.7.7.7]
  PPUBIRD1_4524: DNA polymerase III, epsilon subunit [K02342; EC 2.7.7.7]
  PPUBIRD1_0389: DNA polymerase III, epsilon subunit [K02342; EC 2.7.7.7]
  dnaQ (PPUBIRD1_1708): DnaQ [K02342; EC 2.7.7.7]
  holC (PPUBIRD1_1030): HolC [K02339; EC 2.7.7.7]
  priA (PPUBIRD1_4877): PriA [K04066; EC 5.6.2.4]
